Cardiolipin Biosynthesis CL(14:0/i-16:0/i-18:0/a-21:0) (SMP0203760)

Organism: Homo sapiens
Category: Metabolic

Description:
Cardiolipin (CL) is an important component of the inner mitochondrial membrane where it constitutes about 20% of the total lipid composition. It is essential for the optimal function of numerous enzymes that are involved in mitochondrial energy metabolism (Wikipedia). Cardiolipin biosynthesis occurs mainly in the mitochondria, but there also exists an alternative synthesis route for CDP-diacylglycerol that takes place in the endoplasmic reticulum. This second route may supplement this pathway. All membrane-localized enzymes are coloured dark green in the image. First, dihydroxyacetone phosphate (or glycerone phosphate) from glycolysis is used by the cytosolic enzyme glycerol-3-phosphate dehydrogenase [NAD(+)] to synthesize sn-glycerol 3-phosphate. Second, the mitochondrial outer membrane enzyme glycerol-3-phosphate acyltransferase esterifies an acyl-group to the sn-1 position of sn-glycerol 3-phosphate to form 1-acyl-sn-glycerol 3-phosphate (lysophosphatidic acid or LPA). Third, the enzyme 1-acyl-sn-glycerol-3-phosphate acyltransferase converts LPA into phosphatidic acid (PA or 1,2-diacyl-sn-glycerol 3-phosphate) by esterifying an acyl-group to the sn-2 position of the glycerol backbone. PA is then transferred to the inner mitochondrial membrane to continue cardiolipin synthesis. Fourth, magnesium-dependent phosphatidate cytidylyltransferase catalyzes the conversion of PA into CDP-diacylglycerol. Fifth, CDP-diacylglycerol--glycerol-3-phosphate 3-phosphatidyltransferase synthesizes phosphatidylglycerophosphate (PGP). Sixth, phosphatidylglycerophosphatase and protein-tyrosine phosphatase dephosphorylates PGP to form phosphatidylglycerol (PG). Last, cardiolipin synthase catalyzes the synthesis of cardiolipin by transferring a phosphatidyl group from a second CDP-diacylglycerol to PG. It requires a divalent metal cation cofactor.

Reactions among these elements:
1. Dihydroxyacetone phosphate + NADH => Glycerol 3-phosphate + NAD; catalyst: Glycerol-3-phosphate dehydrogenase [NAD(+)], cytoplasmic (GPD1)
2. Tetradecanoyl-CoA  + Glycerol 3-phosphate => Coenzyme A + LysoPA(14:0/0:0); catalyst: Glycerol-3-phosphate acyltransferase (GPAM), glycerol-3-phosphate acyltransferase

Proteins:
Glycerol-3-phosphate dehydrogenase [NAD(+)], cytoplasmic (GPD1, P21695); 1-Acyl-sn-glycerol-3-phosphate acyltransferase epsilon (AGPAT5, Q9NUQ2); Phosphatidate cytidylyltransferase 2 (CDS2, O95674); CDP-diacylglycerol--glycerol-3-phosphate 3-phosphatidyltransferase, mitochondrial (PGS1, Q32NB8); Phosphatidylglycerophosphatase and protein-tyrosine phosphatase 1 (PTPMT1, Q8WUK0); Cardiolipin synthase (CRLS1, Q9UJA2); Glycerol-3-phosphate acyltransferase

Genes in the diagram:
GPAM

Metabolites:
CDP-DG(i-18:0/a-21:0); Coenzyme A; Cytidine monophosphate; Cytidine triphosphate; Dihydroxyacetone phosphate; Glycerol 3-phosphate; Hydrogen Ion; Isohexadecanoyl-CoA; LysoPA(14:0/0:0); NAD; NADH; PG(16:0/16:0); Phosphate; Pyrophosphate; Tetradecanoyl-CoA ; Water

References:
PMID 16678169, PMID 21173190, PMID 22409430, PMID 18238778, PMID 24549054, PMID 7772607, PMID 14702039, PMID 17974005